Cardiolipin Biosynthesis CL(14:0/18:2(9Z,11Z)/21:0/i-21:0) (PW202737)

Organism: Homo sapiens
Category: Metabolic

Description:
Cardiolipin (CL) is an important component of the inner mitochondrial membrane where it constitutes about 20% of the total lipid composition. It is essential for the optimal function of numerous enzymes that are involved in mitochondrial energy metabolism (Wikipedia). Cardiolipin biosynthesis occurs mainly in the mitochondria, but there also exists an alternative synthesis route for CDP-diacylglycerol that takes place in the endoplasmic reticulum. This second route may supplement this pathway. All membrane-localized enzymes are coloured dark green in the image. First, dihydroxyacetone phosphate (or glycerone phosphate) from glycolysis is used by the cytosolic enzyme glycerol-3-phosphate dehydrogenase [NAD(+)] to synthesize sn-glycerol 3-phosphate. Second, the mitochondrial outer membrane enzyme glycerol-3-phosphate acyltransferase esterifies an acyl-group to the sn-1 position of sn-glycerol 3-phosphate to form 1-acyl-sn-glycerol 3-phosphate (lysophosphatidic acid or LPA). Third, the enzyme 1-acyl-sn-glycerol-3-phosphate acyltransferase converts LPA into phosphatidic acid (PA or 1,2-diacyl-sn-glycerol 3-phosphate) by esterifying an acyl-group to the sn-2 position of the glycerol backbone. PA is then transferred to the inner mitochondrial membrane to continue cardiolipin synthesis. Fourth, magnesium-dependent phosphatidate cytidylyltransferase catalyzes the conversion of PA into CDP-diacylglycerol. Fifth, CDP-diacylglycerol--glycerol-3-phosphate 3-phosphatidyltransferase synthesizes phosphatidylglycerophosphate (PGP). Sixth, phosphatidylglycerophosphatase and protein-tyrosine phosphatase dephosphorylates PGP to form phosphatidylglycerol (PG). Last, cardiolipin synthase catalyzes the synthesis of cardiolipin by transferring a phosphatidyl group from a second CDP-diacylglycerol to PG. It requires a divalent metal cation cofactor.

References:
PMID 16678169, PMID 21173190, PMID 22409430, PMID 16460752